modelSCE_galactosidase (edkerk/pcSecYeastSpecies): Reactions with no subsystem (part 74 of 120)
Organism: Saccharomyces cerevisiae S288C
21264 reactions and 874 genes.

reaction | equation | compartment | EC | gene rule | PMID
YLR300W signal peptide recognition | YLR300W_translocate_1 → YLR300W_translocate_2 | cytoplasm | - | - | -
Biding of YLR300W-SRPC-SRC to the translocator SEC61C SRCPC and SRC dissociation | 2 H2O + 2 GTP + YLR300W_translocate_2 → H+ + 2 phosphate + 2 GDP + YLR300W_translocate_3 | cytoplasm | - | - | -
Biding of YLR300W-SRPC-SRC to the translocator SEC61C alternative SRCPC and SRC dissociation | 2 H2O + 2 GTP + YLR300W_translocate_2 → H+ + 2 phosphate + 2 GDP + YLR300W_translocate_3 | cytoplasm | - | - | -
YLR300W_ERNG_NG_OSTC_complex ER N-glycosylation | 2 Glucose(3)Mannose(9)GlucoseNAc(2)-PP-dolichol + YLR300W → 2 dolichyl phosphate + YLR300W_G3M9 | endoplasmic reticulum | - | - | -
YLR300W_ERNG_FLI_NG_Cwh41p_complex ER Glycan trimming I | 2 H2O + YLR300W_G3M9 → 2 D-glucose + YLR300W_G2M9 | endoplasmic reticulum | - | - | -
YLR300W_ERNG_FLII_NG_Rot2p_complex ER Glycan trimming II | 2 H2O + YLR300W_G2M9 → 2 D-glucose + YLR300W_G1M9 | endoplasmic reticulum | - | - | -
YLR300W_ERNG_FLIII_NG_Rot2p_complex ER Glycan trimming III | 2 H2O + YLR300W_G1M9 → 2 D-glucose + YLR300W_M9 | endoplasmic reticulum | - | - | -
YLR300W_ERNG_FLIV_NG_Mns1p_complex ER demanosylation I | 2 H2O + YLR300W_M9 → 2 D-mannose + YLR300W_M8 | endoplasmic reticulum | - | - | -
YLR300W_M8_s_COPII_normal_ERGL1A_sec_Sec12p_Sar1p_Sec23p_Sec24p_Erv29p_Bet1p_Bos1p_complex Pre budding complex forming for soluble proteins | H2O + GTP + YLR300W_M8 → H+ + phosphate + GDP + YLR300W_M8_COP_coated | endoplasmic reticulum | - | - | -
YLR300W M9 ERAD misfold sec Kar2p complex | 11 H2O + 11 ATP + YLR300W_M9 → 11 H+ + 11 phosphate + 11 ADP + YLR300W_M9_misf | endoplasmic reticulum | - | - | -
YLR300W M9 ERAD2B | YLR300W_M9_misf → YLR300W_M9_misf_G1 | endoplasmic reticulum | - | - | -
YLR300W_M9_ER demanosylation_s_ERAD3A_sec_Mns1p_complex | 2 H2O + YLR300W_M9_misf_G1 → 2 D-mannose + YLR300W_M9_misf_G2 | endoplasmic reticulum | - | - | -
YLR300W_M9_ERNG_FL_NG_Htm1p_Pdi1P complex ER demanosylation | 2 H2O + YLR300W_M9_misf_G2 → 2 D-mannose + YLR300W_M9_misf_G3 | endoplasmic reticulum | - | - | -
YLR300W M9 GPImisfoldII | YLR300W_M9_misf_G3 → YLR300W_M9_misf_G4 | endoplasmic reticulum | - | - | -
YLR300W_M9_Survaliancecplx formation of misfoled protein_Yos9p_Hrd3p_Hrd1p_Usa1p_Der1p | YLR300W_M9_misf_G4 → YLR300W_M9_misf_G5 | endoplasmic reticulum | - | - | -
YLR300W M9 cycle accumulation | YLR300W_M9_misf → YLR300W_M9_misf2 | endoplasmic reticulum | - | - | -
YLR300W M9 cycle accumulation sec acc kar2p complex | 110 H2O + 110 ATP + YLR300W_M9_misf2 → 110 H+ + 110 phosphate + 110 ADP + YLR300W_M9_misfolding_acc | endoplasmic reticulum | - | - | -
YLR303W folding into c | YLR303W_peptide → YLR303W_folding | cytoplasm | - | - | -
YLR303W Misfolding | YLR303W_folding → YLR303W_misfolding | cytoplasm | - | - | -
YLR303W Misfolding | YLR303W_misfolding → YLR303W_subunit | cytoplasm | - | - | -
r_YLR303W_subunit_degradation | 577 H2O + 577 ATP + YLR303W_subunit → 577 H+ + 577 phosphate + 27 L-glutamate + 3 L-methionine + 39 L-alanine + 18 L-glutamine + 577 ADP + 21 L-aspartate + 42 L-glycine + 12 L-arginine + 22 L-asparagine + 29 L-serine + L-cysteine + 16 L-histidine + 24 L-isoleucine + 22 L-proline + 24 L-threonine + 4 L-tryptophan + 20 L-tyrosine + 35 L-leucine + 27 L-lysine + 26 L-phenylalanine + 33 L-valine | cytoplasm | - | - | -
YLR304C folding into c | YLR304C_peptide → YLR304C_folding | cytoplasm | - | - | -
YLR304C Misfolding | YLR304C_folding → YLR304C_misfolding | cytoplasm | - | - | -
YLR304C Misfolding | YLR304C_misfolding → YLR304C_subunit | cytoplasm | - | - | -
r_YLR304C_subunit_degradation | 1011 H2O + 1011 ATP + YLR304C_subunit → 1011 H+ + 1011 phosphate + 37 L-glutamate + 17 L-methionine + 67 L-alanine + 22 L-glutamine + 1011 ADP + 57 L-aspartate + 70 L-glycine + 33 L-arginine + 42 L-asparagine + 37 L-serine + 7 L-cysteine + 17 L-histidine + 52 L-isoleucine + 42 L-proline + 47 L-threonine + 10 L-tryptophan + 23 L-tyrosine + 61 L-leucine + 64 L-lysine + 28 L-phenylalanine + 46 L-valine | cytoplasm | - | - | -
YLR305C_Post_translation_PSTA_sec_RAC_complex | YLR305C_peptide → YLR305C_translocate_1 | cytoplasm | - | - | -
YLR305C_Post_translation_PSTA_sec_Ssa1_Ydj1_Snl1_complex | H2O + ATP + YLR305C_translocate_1 → H+ + phosphate + ADP + YLR305C_translocate_2 | cytoplasm | - | - | -
YLR305C_Post_translation_PSTA_sec_SEC61SEC63C_complex | YLR305C_translocate_2 → YLR305C_translocate_3 | cytoplasm | - | - | -
YLR307W signal peptide recognition | YLR307W_peptide → YLR307W_translocate_1 | cytoplasm | - | - | -
YLR307W signal peptide recognition | YLR307W_translocate_1 → YLR307W_translocate_2 | cytoplasm | - | - | -
Biding of YLR307W-SRPC-SRC to the translocator SEC61C SRCPC and SRC dissociation | 2 H2O + 2 GTP + YLR307W_translocate_2 → H+ + 2 phosphate + 2 GDP + YLR307W_translocate_3 | cytoplasm | - | - | -
Biding of YLR307W-SRPC-SRC to the translocator SEC61C alternative SRCPC and SRC dissociation | 2 H2O + 2 GTP + YLR307W_translocate_2 → H+ + 2 phosphate + 2 GDP + YLR307W_translocate_3 | cytoplasm | - | - | -
YLR307W_ERNG_NG_OSTC_complex ER N-glycosylation | 4 Glucose(3)Mannose(9)GlucoseNAc(2)-PP-dolichol + YLR307W → 4 dolichyl phosphate + YLR307W_G3M9 | endoplasmic reticulum | - | - | -
YLR307W_ERNG_FLI_NG_Cwh41p_complex ER Glycan trimming I | 4 H2O + YLR307W_G3M9 → 4 D-glucose + YLR307W_G2M9 | endoplasmic reticulum | - | - | -
YLR307W_ERNG_FLII_NG_Rot2p_complex ER Glycan trimming II | 4 H2O + YLR307W_G2M9 → 4 D-glucose + YLR307W_G1M9 | endoplasmic reticulum | - | - | -
YLR307W_ERNG_FLIII_NG_Rot2p_complex ER Glycan trimming III | 4 H2O + YLR307W_G1M9 → 4 D-glucose + YLR307W_M9 | endoplasmic reticulum | - | - | -
YLR307W_ERNG_FLIV_NG_Mns1p_complex ER demanosylation I | 4 H2O + YLR307W_M9 → 4 D-mannose + YLR307W_M8 | endoplasmic reticulum | - | - | -
YLR307W_M8_s_COPII_normal_ERGL1A_sec_Sec12p_Sar1p_Sec23p_Sec24p_Erv29p_Bet1p_Bos1p_complex Pre budding complex forming for soluble proteins | H2O + GTP + YLR307W_M8 → H+ + phosphate + GDP + YLR307W_M8_COP_coated | endoplasmic reticulum | - | - | -
YLR307W M9 ERAD misfold sec Kar2p complex | 8 H2O + 8 ATP + YLR307W_M9 → 8 H+ + 8 phosphate + 8 ADP + YLR307W_M9_misf | endoplasmic reticulum | - | - | -
YLR307W M9 ERAD2B | YLR307W_M9_misf → YLR307W_M9_misf_G1 | endoplasmic reticulum | - | - | -
YLR307W_M9_ER demanosylation_s_ERAD3A_sec_Mns1p_complex | 4 H2O + YLR307W_M9_misf_G1 → 4 D-mannose + YLR307W_M9_misf_G2 | endoplasmic reticulum | - | - | -
YLR307W_M9_ERNG_FL_NG_Htm1p_Pdi1P complex ER demanosylation | 4 H2O + YLR307W_M9_misf_G2 → 4 D-mannose + YLR307W_M9_misf_G3 | endoplasmic reticulum | - | - | -
YLR307W M9 GPImisfoldII | YLR307W_M9_misf_G3 → YLR307W_M9_misf_G4 | endoplasmic reticulum | - | - | -
YLR307W_M9_Survaliancecplx formation of misfoled protein_Yos9p_Hrd3p_Hrd1p_Usa1p_Der1p | YLR307W_M9_misf_G4 → YLR307W_M9_misf_G5 | endoplasmic reticulum | - | - | -
YLR307W M9 cycle accumulation | YLR307W_M9_misf → YLR307W_M9_misf2 | endoplasmic reticulum | - | - | -
YLR307W M9 cycle accumulation sec acc kar2p complex | 80 H2O + 80 ATP + YLR307W_M9_misf2 → 80 H+ + 80 phosphate + 80 ADP + YLR307W_M9_misfolding_acc | endoplasmic reticulum | - | - | -
YLR308W signal peptide recognition | YLR308W_peptide → YLR308W_translocate_1 | cytoplasm | - | - | -
YLR308W signal peptide recognition | YLR308W_translocate_1 → YLR308W_translocate_2 | cytoplasm | - | - | -
Biding of YLR308W-SRPC-SRC to the translocator SEC61C SRCPC and SRC dissociation | 2 H2O + 2 GTP + YLR308W_translocate_2 → H+ + 2 phosphate + 2 GDP + YLR308W_translocate_3 | cytoplasm | - | - | -
Biding of YLR308W-SRPC-SRC to the translocator SEC61C alternative SRCPC and SRC dissociation | 2 H2O + 2 GTP + YLR308W_translocate_2 → H+ + 2 phosphate + 2 GDP + YLR308W_translocate_3 | cytoplasm | - | - | -
YLR308W_ERNG_NG_OSTC_complex ER N-glycosylation | 5 Glucose(3)Mannose(9)GlucoseNAc(2)-PP-dolichol + YLR308W → 5 dolichyl phosphate + YLR308W_G3M9 | endoplasmic reticulum | - | - | -
YLR308W_ERNG_FLI_NG_Cwh41p_complex ER Glycan trimming I | 5 H2O + YLR308W_G3M9 → 5 D-glucose + YLR308W_G2M9 | endoplasmic reticulum | - | - | -
YLR308W_ERNG_FLII_NG_Rot2p_complex ER Glycan trimming II | 5 H2O + YLR308W_G2M9 → 5 D-glucose + YLR308W_G1M9 | endoplasmic reticulum | - | - | -
YLR308W_ERNG_FLIII_NG_Rot2p_complex ER Glycan trimming III | 5 H2O + YLR308W_G1M9 → 5 D-glucose + YLR308W_M9 | endoplasmic reticulum | - | - | -
YLR308W_ERNG_FLIV_NG_Mns1p_complex ER demanosylation I | 5 H2O + YLR308W_M9 → 5 D-mannose + YLR308W_M8 | endoplasmic reticulum | - | - | -
YLR308W_M8_s_COPII_normal_ERGL1A_sec_Sec12p_Sar1p_Sec23p_Sec24p_Erv29p_Bet1p_Bos1p_complex Pre budding complex forming for soluble proteins | H2O + GTP + YLR308W_M8 → H+ + phosphate + GDP + YLR308W_M8_COP_coated | endoplasmic reticulum | - | - | -
YLR308W M9 ERAD misfold sec Kar2p complex | 8 H2O + 8 ATP + YLR308W_M9 → 8 H+ + 8 phosphate + 8 ADP + YLR308W_M9_misf | endoplasmic reticulum | - | - | -
YLR308W M9 ERAD2B | YLR308W_M9_misf → YLR308W_M9_misf_G1 | endoplasmic reticulum | - | - | -
YLR308W_M9_ER demanosylation_s_ERAD3A_sec_Mns1p_complex | 5 H2O + YLR308W_M9_misf_G1 → 5 D-mannose + YLR308W_M9_misf_G2 | endoplasmic reticulum | - | - | -
YLR308W_M9_ERNG_FL_NG_Htm1p_Pdi1P complex ER demanosylation | 5 H2O + YLR308W_M9_misf_G2 → 5 D-mannose + YLR308W_M9_misf_G3 | endoplasmic reticulum | - | - | -
YLR308W M9 GPImisfoldII | YLR308W_M9_misf_G3 → YLR308W_M9_misf_G4 | endoplasmic reticulum | - | - | -
YLR308W_M9_Survaliancecplx formation of misfoled protein_Yos9p_Hrd3p_Hrd1p_Usa1p_Der1p | YLR308W_M9_misf_G4 → YLR308W_M9_misf_G5 | endoplasmic reticulum | - | - | -
YLR308W M9 cycle accumulation | YLR308W_M9_misf → YLR308W_M9_misf2 | endoplasmic reticulum | - | - | -
YLR308W M9 cycle accumulation sec acc kar2p complex | 80 H2O + 80 ATP + YLR308W_M9_misf2 → 80 H+ + 80 phosphate + 80 ADP + YLR308W_M9_misfolding_acc | endoplasmic reticulum | - | - | -
YLR345W folding into c | YLR345W_peptide → YLR345W_folding | cytoplasm | - | - | -
YLR345W Misfolding | YLR345W_folding → YLR345W_misfolding | cytoplasm | - | - | -
YLR345W Misfolding | YLR345W_misfolding → YLR345W_subunit | cytoplasm | - | - | -
r_YLR345W_subunit_degradation | 661 H2O + 661 ATP + YLR345W_subunit → 661 H+ + 661 phosphate + 38 L-glutamate + 15 L-methionine + 22 L-alanine + 16 L-glutamine + 661 ADP + 32 L-aspartate + 24 L-glycine + 27 L-arginine + 29 L-asparagine + 39 L-serine + 6 L-cysteine + 14 L-histidine + 35 L-isoleucine + 17 L-proline + 27 L-threonine + 3 L-tryptophan + 21 L-tyrosine + 55 L-leucine + 35 L-lysine + 21 L-phenylalanine + 34 L-valine | cytoplasm | - | - | -
YLR351C folding into c | YLR351C_peptide → YLR351C_folding | cytoplasm | - | - | -
YLR351C Misfolding | YLR351C_folding → YLR351C_misfolding | cytoplasm | - | - | -
YLR351C Misfolding | YLR351C_misfolding → YLR351C_subunit | cytoplasm | - | - | -
r_YLR351C_subunit_degradation | 378 H2O + 378 ATP + YLR351C_subunit → 378 H+ + 378 phosphate + 18 L-glutamate + 8 L-methionine + 21 L-alanine + 10 L-glutamine + 378 ADP + 16 L-aspartate + 15 L-glycine + 13 L-arginine + 12 L-asparagine + 26 L-serine + 3 L-cysteine + 8 L-histidine + 21 L-isoleucine + 17 L-proline + 14 L-threonine + L-tryptophan + 11 L-tyrosine + 22 L-leucine + 21 L-lysine + 14 L-phenylalanine + 21 L-valine | cytoplasm | - | - | -
YLR359W folding into c | YLR359W_peptide → YLR359W_folding | cytoplasm | - | - | -
YLR359W Misfolding | YLR359W_folding → YLR359W_misfolding | cytoplasm | - | - | -
YLR359W Misfolding | YLR359W_misfolding → YLR359W_subunit | cytoplasm | - | - | -
r_YLR359W_subunit_degradation | 626 H2O + 626 ATP + YLR359W_subunit → 626 H+ + 626 phosphate + 37 L-glutamate + 12 L-methionine + 46 L-alanine + 18 L-glutamine + 626 ADP + 28 L-aspartate + 20 L-glycine + 31 L-arginine + 19 L-asparagine + 29 L-serine + 4 L-cysteine + 12 L-histidine + 30 L-isoleucine + 17 L-proline + 29 L-threonine + 7 L-tryptophan + 10 L-tyrosine + 50 L-leucine + 27 L-lysine + 22 L-phenylalanine + 35 L-valine | cytoplasm | - | - | -
YLR372W_Post_translation_PSTA_sec_RAC_complex | YLR372W_peptide → YLR372W_translocate_1 | cytoplasm | - | - | -
YLR372W_Post_translation_PSTA_sec_Ssa1_Ydj1_Snl1_complex | H2O + ATP + YLR372W_translocate_1 → H+ + phosphate + ADP + YLR372W_translocate_2 | cytoplasm | - | - | -
YLR372W_Post_translation_PSTA_sec_SEC61SEC63C_complex | YLR372W_translocate_2 → YLR372W_translocate_3 | cytoplasm | - | - | -
YLR377C folding into c | YLR377C_peptide → YLR377C_folding | cytoplasm | - | - | -
YLR377C Misfolding | YLR377C_folding → YLR377C_misfolding | cytoplasm | - | - | -
YLR377C Misfolding | YLR377C_misfolding → YLR377C_subunit | cytoplasm | - | - | -
r_YLR377C_subunit_degradation | 452 H2O + 452 ATP + YLR377C_subunit → 452 H+ + 452 phosphate + 16 L-glutamate + 8 L-methionine + 23 L-alanine + 11 L-glutamine + 452 ADP + 24 L-aspartate + 30 L-glycine + 15 L-arginine + 19 L-asparagine + 24 L-serine + 5 L-cysteine + 8 L-histidine + 25 L-isoleucine + 15 L-proline + 21 L-threonine + 2 L-tryptophan + 9 L-tyrosine + 34 L-leucine + 18 L-lysine + 20 L-phenylalanine + 22 L-valine | cytoplasm | - | - | -
YLR386W_Post_translation_PSTA_sec_RAC_complex | YLR386W_peptide → YLR386W_translocate_1 | cytoplasm | - | - | -
YLR386W_Post_translation_PSTA_sec_Ssa1_Ydj1_Snl1_complex | H2O + ATP + YLR386W_translocate_1 → H+ + phosphate + ADP + YLR386W_translocate_2 | cytoplasm | - | - | -
YLR386W_Post_translation_PSTA_sec_SEC61SEC63C_complex | YLR386W_translocate_2 → YLR386W_translocate_3 | cytoplasm | - | - | -
YLR410W folding into c | YLR410W_peptide → YLR410W_folding | cytoplasm | - | - | -
YLR410W Misfolding | YLR410W_folding → YLR410W_misfolding | cytoplasm | - | - | -
YLR410W Misfolding | YLR410W_misfolding → YLR410W_subunit | cytoplasm | - | - | -
r_YLR410W_subunit_degradation | 1489 H2O + 1489 ATP + YLR410W_subunit → 1489 H+ + 1489 phosphate + 82 L-glutamate + 30 L-methionine + 56 L-alanine + 35 L-glutamine + 1489 ADP + 72 L-aspartate + 56 L-glycine + 54 L-arginine + 67 L-asparagine + 101 L-serine + 11 L-cysteine + 26 L-histidine + 76 L-isoleucine + 65 L-proline + 58 L-threonine + 10 L-tryptophan + 28 L-tyrosine + 100 L-leucine + 113 L-lysine + 46 L-phenylalanine + 61 L-valine | cytoplasm | - | - | -
YLR432W folding into c | YLR432W_peptide → YLR432W_folding | cytoplasm | - | - | -
YLR432W Misfolding | YLR432W_folding → YLR432W_misfolding | cytoplasm | - | - | -
YLR432W Misfolding | YLR432W_misfolding → YLR432W_subunit | cytoplasm | - | - | -
r_YLR432W_subunit_degradation | 679 H2O + 679 ATP + YLR432W_subunit → 679 H+ + 679 phosphate + 27 L-glutamate + 21 L-methionine + 36 L-alanine + 22 L-glutamine + 679 ADP + 27 L-aspartate + 53 L-glycine + 21 L-arginine + 28 L-asparagine + 40 L-serine + 7 L-cysteine + 7 L-histidine + 32 L-isoleucine + 16 L-proline + 35 L-threonine + L-tryptophan + 13 L-tyrosine + 49 L-leucine + 33 L-lysine + 20 L-phenylalanine + 36 L-valine | cytoplasm | - | - | -
YLR438W folding into c | YLR438W_peptide → YLR438W_folding | cytoplasm | - | - | -
YLR438W Misfolding | YLR438W_folding → YLR438W_misfolding | cytoplasm | - | - | -
YLR438W Misfolding | YLR438W_misfolding → YLR438W_subunit | cytoplasm | - | - | -
r_YLR438W_subunit_degradation | 551 H2O + 551 ATP + YLR438W_subunit → 551 H+ + 551 phosphate + 25 L-glutamate + 7 L-methionine + 43 L-alanine + 13 L-glutamine + 551 ADP + 19 L-aspartate + 33 L-glycine + 12 L-arginine + 13 L-asparagine + 29 L-serine + 8 L-cysteine + 20 L-histidine + 30 L-isoleucine + 22 L-proline + 20 L-threonine + 4 L-tryptophan + 11 L-tyrosine + 44 L-leucine + 27 L-lysine + 17 L-phenylalanine + 28 L-valine | cytoplasm | - | - | -
YLR446W folding into c | YLR446W_peptide → YLR446W_folding | cytoplasm | - | - | -
YLR446W Misfolding | YLR446W_folding → YLR446W_misfolding | cytoplasm | - | - | -
YLR446W Misfolding | YLR446W_misfolding → YLR446W_subunit | cytoplasm | - | - | -
r_YLR446W_subunit_degradation | 562 H2O + 562 ATP + YLR446W_subunit → 562 H+ + 562 phosphate + 28 L-glutamate + 7 L-methionine + 26 L-alanine + 18 L-glutamine + 562 ADP + 15 L-aspartate + 19 L-glycine + 12 L-arginine + 33 L-asparagine + 33 L-serine + 11 L-cysteine + 9 L-histidine + 47 L-isoleucine + 16 L-proline + 23 L-threonine + 3 L-tryptophan + 17 L-tyrosine + 42 L-leucine + 22 L-lysine + 28 L-phenylalanine + 25 L-valine | cytoplasm | - | - | -
YLR447C_Post_translation_PSTA_sec_RAC_complex | YLR447C_peptide → YLR447C_translocate_1 | cytoplasm | - | - | -
YLR447C_Post_translation_PSTA_sec_Ssa1_Ydj1_Snl1_complex | H2O + ATP + YLR447C_translocate_1 → H+ + phosphate + ADP + YLR447C_translocate_2 | cytoplasm | - | - | -
YLR447C_Post_translation_PSTA_sec_SEC61SEC63C_complex | YLR447C_translocate_2 → YLR447C_translocate_3 | cytoplasm | - | - | -
YLR450W signal peptide recognition | YLR450W_peptide → YLR450W_translocate_1 | cytoplasm | - | - | -
YLR450W signal peptide recognition | YLR450W_translocate_1 → YLR450W_translocate_2 | cytoplasm | - | - | -
Biding of YLR450W-SRPC-SRC to the translocator SEC61C SRCPC and SRC dissociation | 2 H2O + 2 GTP + YLR450W_translocate_2 → H+ + 2 phosphate + 2 GDP + YLR450W_translocate_3 | cytoplasm | - | - | -
Biding of YLR450W-SRPC-SRC to the translocator SEC61C alternative SRCPC and SRC dissociation | 2 H2O + 2 GTP + YLR450W_translocate_2 → H+ + 2 phosphate + 2 GDP + YLR450W_translocate_3 | cytoplasm | - | - | -
YLR450W_ERNG_NG_OSTC_complex ER N-glycosylation | 2 Glucose(3)Mannose(9)GlucoseNAc(2)-PP-dolichol + YLR450W → 2 dolichyl phosphate + YLR450W_G3M9 | endoplasmic reticulum | - | - | -
YLR450W_ERNG_FLI_NG_Cwh41p_complex ER Glycan trimming I | 2 H2O + YLR450W_G3M9 → 2 D-glucose + YLR450W_G2M9 | endoplasmic reticulum | - | - | -
YLR450W_ERNG_FLII_NG_Rot2p_complex ER Glycan trimming II | 2 H2O + YLR450W_G2M9 → 2 D-glucose + YLR450W_G1M9 | endoplasmic reticulum | - | - | -
YLR450W_ERNG_FLIII_NG_Rot2p_complex ER Glycan trimming III | 2 H2O + YLR450W_G1M9 → 2 D-glucose + YLR450W_M9 | endoplasmic reticulum | - | - | -
YLR450W_ERNG_FLIV_NG_Mns1p_complex ER demanosylation I | 2 H2O + YLR450W_M9 → 2 D-mannose + YLR450W_M8 | endoplasmic reticulum | - | - | -
YLR450W_M8_COPII_TransM_ERGL1B_sec_Sec12p_Sar1p_Sec23p_Sec24p_Bet1p_Bos1p_complex Pre budding complex forming for soluble proteins | H2O + GTP + YLR450W_M8 → H+ + phosphate + GDP + YLR450W_M8_COP_coated | endoplasmic reticulum | - | - | -
YLR450W M9 ERAD misfold sec Kar2p complex | 26 H2O + 26 ATP + YLR450W_M9 → 26 H+ + 26 phosphate + 26 ADP + YLR450W_M9_misf | endoplasmic reticulum | - | - | -
YLR450W M9 ERAD2B | YLR450W_M9_misf → YLR450W_M9_misf_G1 | endoplasmic reticulum | - | - | -
YLR450W_M9_ER demanosylation_s_ERAD3A_sec_Mns1p_complex | 2 H2O + YLR450W_M9_misf_G1 → 2 D-mannose + YLR450W_M9_misf_G2 | endoplasmic reticulum | - | - | -
YLR450W_M9_ERNG_FL_NG_Htm1p_Pdi1P complex ER demanosylation | 2 H2O + YLR450W_M9_misf_G2 → 2 D-mannose + YLR450W_M9_misf_G3 | endoplasmic reticulum | - | - | -
YLR450W M9 GPImisfoldII | YLR450W_M9_misf_G3 → YLR450W_M9_misf_G4 | endoplasmic reticulum | - | - | -
YLR450W M9 sec Cue1p Ubc6p Ubc7p Hrd1p Hrd3p Der1p complex | YLR450W_M9_misf_G4 → YLR450W_M9_misf_G5 | endoplasmic reticulum | - | - | -
YLR450W M9 ERADM2 sec Cue1p Ubc6p Ubc7p Doa10p complex | YLR450W_M9_misf_G4 → YLR450W_M9_misf_G5 | endoplasmic reticulum | - | - | -
YLR450W M9 cycle accumulation | YLR450W_M9_misf → YLR450W_M9_misf2 | endoplasmic reticulum | - | - | -
YLR450W M9 cycle accumulation sec acc kar2p complex | 260 H2O + 260 ATP + YLR450W_M9_misf2 → 260 H+ + 260 phosphate + 260 ADP + YLR450W_M9_misfolding_acc | endoplasmic reticulum | - | - | -
YML022W folding into c | YML022W_peptide → YML022W_folding | cytoplasm | - | - | -
YML022W Misfolding | YML022W_folding → YML022W_misfolding | cytoplasm | - | - | -
YML022W Misfolding | YML022W_misfolding → YML022W_subunit | cytoplasm | - | - | -
r_YML022W_subunit_degradation | 243 H2O + 243 ATP + YML022W_subunit → 243 H+ + 243 phosphate + 17 L-glutamate + 3 L-methionine + 20 L-alanine + 6 L-glutamine + 243 ADP + 7 L-aspartate + 15 L-glycine + 4 L-arginine + 8 L-asparagine + 8 L-serine + L-cysteine + 2 L-histidine + 12 L-isoleucine + 10 L-proline + 4 L-threonine + 6 L-tyrosine + 26 L-leucine + 14 L-lysine + 15 L-phenylalanine + 10 L-valine | cytoplasm | - | - | -
YML035C folding into c | YML035C_peptide → YML035C_folding | cytoplasm | - | - | -
YML035C Misfolding | YML035C_folding → YML035C_misfolding | cytoplasm | - | - | -
YML035C Misfolding | YML035C_misfolding → YML035C_subunit | cytoplasm | - | - | -
r_YML035C_subunit_degradation | 1053 H2O + 1053 ATP + YML035C_subunit → 1053 H+ + 1053 phosphate + 44 L-glutamate + 10 L-methionine + 43 L-alanine + 39 L-glutamine + 1053 ADP + 66 L-aspartate + 32 L-glycine + 42 L-arginine + 48 L-asparagine + 68 L-serine + 8 L-cysteine + 31 L-histidine + 39 L-isoleucine + 42 L-proline + 34 L-threonine + 10 L-tryptophan + 42 L-tyrosine + 78 L-leucine + 54 L-lysine + 31 L-phenylalanine + 50 L-valine | cytoplasm | - | - | -
YML056C folding into c | YML056C_peptide → YML056C_folding | cytoplasm | - | - | -
YML056C Misfolding | YML056C_folding → YML056C_misfolding | cytoplasm | - | - | -
YML056C Misfolding | YML056C_misfolding → YML056C_subunit | cytoplasm | - | - | -
r_YML056C_subunit_degradation | 681 H2O + 681 ATP + YML056C_subunit → 681 H+ + 681 phosphate + 27 L-glutamate + 21 L-methionine + 36 L-alanine + 21 L-glutamine + 681 ADP + 24 L-aspartate + 53 L-glycine + 15 L-arginine + 26 L-asparagine + 42 L-serine + 9 L-cysteine + 7 L-histidine + 29 L-isoleucine + 17 L-proline + 35 L-threonine + L-tryptophan + 14 L-tyrosine + 49 L-leucine + 40 L-lysine + 19 L-phenylalanine + 40 L-valine | cytoplasm | - | - | -
YML059C_Post_translation_PSTA_sec_RAC_complex | YML059C_peptide → YML059C_translocate_1 | cytoplasm | - | - | -
YML059C_Post_translation_PSTA_sec_Ssa1_Ydj1_Snl1_complex | H2O + ATP + YML059C_translocate_1 → H+ + phosphate + ADP + YML059C_translocate_2 | cytoplasm | - | - | -
YML059C_Post_translation_PSTA_sec_SEC61SEC63C_complex | YML059C_translocate_2 → YML059C_translocate_3 | cytoplasm | - | - | -
YML070W folding into c | YML070W_peptide → YML070W_folding | cytoplasm | - | - | -
YML070W Misfolding | YML070W_folding → YML070W_misfolding | cytoplasm | - | - | -
YML070W Misfolding | YML070W_misfolding → YML070W_subunit | cytoplasm | - | - | -
r_YML070W_subunit_degradation | 759 H2O + 759 ATP + YML070W_subunit → 759 H+ + 759 phosphate + 38 L-glutamate + 11 L-methionine + 50 L-alanine + 11 L-glutamine + 759 ADP + 37 L-aspartate + 56 L-glycine + 12 L-arginine + 27 L-asparagine + 51 L-serine + 5 L-cysteine + 9 L-histidine + 35 L-isoleucine + 19 L-proline + 35 L-threonine + 2 L-tryptophan + 11 L-tyrosine + 54 L-leucine + 48 L-lysine + 27 L-phenylalanine + 47 L-valine | cytoplasm | - | - | -
YML075C signal peptide recognition | YML075C_peptide → YML075C_translocate_1 | cytoplasm | - | - | -
YML075C signal peptide recognition | YML075C_translocate_1 → YML075C_translocate_2 | cytoplasm | - | - | -
Biding of YML075C-SRPC-SRC to the translocator SEC61C SRCPC and SRC dissociation | 2 H2O + 2 GTP + YML075C_translocate_2 → H+ + 2 phosphate + 2 GDP + YML075C_translocate_3 | cytoplasm | - | - | -
Biding of YML075C-SRPC-SRC to the translocator SEC61C alternative SRCPC and SRC dissociation | 2 H2O + 2 GTP + YML075C_translocate_2 → H+ + 2 phosphate + 2 GDP + YML075C_translocate_3 | cytoplasm | - | - | -
YML075C_ERNG_NG_OSTC_complex ER N-glycosylation | 6 Glucose(3)Mannose(9)GlucoseNAc(2)-PP-dolichol + YML075C → 6 dolichyl phosphate + YML075C_G3M9 | endoplasmic reticulum | - | - | -
YML075C_ERNG_FLI_NG_Cwh41p_complex ER Glycan trimming I | 6 H2O + YML075C_G3M9 → 6 D-glucose + YML075C_G2M9 | endoplasmic reticulum | - | - | -
YML075C_ERNG_FLII_NG_Rot2p_complex ER Glycan trimming II | 6 H2O + YML075C_G2M9 → 6 D-glucose + YML075C_G1M9 | endoplasmic reticulum | - | - | -
YML075C_ERNG_FLIII_NG_Rot2p_complex ER Glycan trimming III | 6 H2O + YML075C_G1M9 → 6 D-glucose + YML075C_M9 | endoplasmic reticulum | - | - | -
YML075C_ERNG_FLIV_NG_Mns1p_complex ER demanosylation I | 6 H2O + YML075C_M9 → 6 D-mannose + YML075C_M8 | endoplasmic reticulum | - | - | -
YML075C_M8_COPII_TransM_ERGL1B_sec_Sec12p_Sar1p_Sec23p_Sec24p_Bet1p_Bos1p_complex Pre budding complex forming for soluble proteins | H2O + GTP + YML075C_M8 → H+ + phosphate + GDP + YML075C_M8_COP_coated | endoplasmic reticulum | - | - | -
YML075C M9 ERAD misfold sec Kar2p complex | 26 H2O + 26 ATP + YML075C_M9 → 26 H+ + 26 phosphate + 26 ADP + YML075C_M9_misf | endoplasmic reticulum | - | - | -
YML075C M9 ERAD2B | YML075C_M9_misf → YML075C_M9_misf_G1 | endoplasmic reticulum | - | - | -
YML075C_M9_ER demanosylation_s_ERAD3A_sec_Mns1p_complex | 6 H2O + YML075C_M9_misf_G1 → 6 D-mannose + YML075C_M9_misf_G2 | endoplasmic reticulum | - | - | -
YML075C_M9_ERNG_FL_NG_Htm1p_Pdi1P complex ER demanosylation | 6 H2O + YML075C_M9_misf_G2 → 6 D-mannose + YML075C_M9_misf_G3 | endoplasmic reticulum | - | - | -
YML075C M9 GPImisfoldII | YML075C_M9_misf_G3 → YML075C_M9_misf_G4 | endoplasmic reticulum | - | - | -
YML075C M9 sec Cue1p Ubc6p Ubc7p Hrd1p Hrd3p Der1p complex | YML075C_M9_misf_G4 → YML075C_M9_misf_G5 | endoplasmic reticulum | - | - | -
YML075C M9 ERADM2 sec Cue1p Ubc6p Ubc7p Doa10p complex | YML075C_M9_misf_G4 → YML075C_M9_misf_G5 | endoplasmic reticulum | - | - | -
YML075C M9 cycle accumulation | YML075C_M9_misf → YML075C_M9_misf2 | endoplasmic reticulum | - | - | -
YML075C M9 cycle accumulation sec acc kar2p complex | 260 H2O + 260 ATP + YML075C_M9_misf2 → 260 H+ + 260 phosphate + 260 ADP + YML075C_M9_misfolding_acc | endoplasmic reticulum | - | - | -
YML100W folding into c | YML100W_peptide → YML100W_folding | cytoplasm | - | - | -
YML100W Misfolding | YML100W_folding → YML100W_misfolding | cytoplasm | - | - | -
YML100W Misfolding | YML100W_misfolding → YML100W_subunit | cytoplasm | - | - | -
r_YML100W_subunit_degradation | 1427 H2O + 1427 ATP + YML100W_subunit → 1427 H+ + 1427 phosphate + 55 L-glutamate + 22 L-methionine + 69 L-alanine + 61 L-glutamine + 1427 ADP + 68 L-aspartate + 44 L-glycine + 46 L-arginine + 70 L-asparagine + 121 L-serine + 7 L-cysteine + 27 L-histidine + 79 L-isoleucine + 58 L-proline + 58 L-threonine + 13 L-tryptophan + 31 L-tyrosine + 94 L-leucine + 65 L-lysine + 43 L-phenylalanine + 68 L-valine | cytoplasm | - | - | -
YML123C_Post_translation_PSTA_sec_RAC_complex | YML123C_peptide → YML123C_translocate_1 | cytoplasm | - | - | -
YML123C_Post_translation_PSTA_sec_Ssa1_Ydj1_Snl1_complex | H2O + ATP + YML123C_translocate_1 → H+ + phosphate + ADP + YML123C_translocate_2 | cytoplasm | - | - | -
YML123C_Post_translation_PSTA_sec_SEC61SEC63C_complex | YML123C_translocate_2 → YML123C_translocate_3 | cytoplasm | - | - | -
YML125C signal peptide recognition | YML125C_peptide → YML125C_translocate_1 | cytoplasm | - | - | -
YML125C signal peptide recognition | YML125C_translocate_1 → YML125C_translocate_2 | cytoplasm | - | - | -
Biding of YML125C-SRPC-SRC to the translocator SEC61C SRCPC and SRC dissociation | 2 H2O + 2 GTP + YML125C_translocate_2 → H+ + 2 phosphate + 2 GDP + YML125C_translocate_3 | cytoplasm | - | - | -
Biding of YML125C-SRPC-SRC to the translocator SEC61C alternative SRCPC and SRC dissociation | 2 H2O + 2 GTP + YML125C_translocate_2 → H+ + 2 phosphate + 2 GDP + YML125C_translocate_3 | cytoplasm | - | - | -
YML130C signal peptide recognition | YML130C_peptide → YML130C_translocate_1 | cytoplasm | - | - | -
YML130C signal peptide recognition | YML130C_translocate_1 → YML130C_translocate_2 | cytoplasm | - | - | -
Biding of YML130C-SRPC-SRC to the translocator SEC61C SRCPC and SRC dissociation | 2 H2O + 2 GTP + YML130C_translocate_2 → H+ + 2 phosphate + 2 GDP + YML130C_translocate_3 | cytoplasm | - | - | -
Biding of YML130C-SRPC-SRC to the translocator SEC61C alternative SRCPC and SRC dissociation | 2 H2O + 2 GTP + YML130C_translocate_2 → H+ + 2 phosphate + 2 GDP + YML130C_translocate_3 | cytoplasm | - | - | -
YMR006C signal peptide recognition | YMR006C_peptide → YMR006C_translocate_1 | cytoplasm | - | - | -
YMR006C signal peptide recognition | YMR006C_translocate_1 → YMR006C_translocate_2 | cytoplasm | - | - | -
Biding of YMR006C-SRPC-SRC to the translocator SEC61C SRCPC and SRC dissociation | 2 H2O + 2 GTP + YMR006C_translocate_2 → H+ + 2 phosphate + 2 GDP + YMR006C_translocate_3 | cytoplasm | - | - | -
Biding of YMR006C-SRPC-SRC to the translocator SEC61C alternative SRCPC and SRC dissociation | 2 H2O + 2 GTP + YMR006C_translocate_2 → H+ + 2 phosphate + 2 GDP + YMR006C_translocate_3 | cytoplasm | - | - | -
YMR008C signal peptide recognition | YMR008C_peptide → YMR008C_translocate_1 | cytoplasm | - | - | -
YMR008C signal peptide recognition | YMR008C_translocate_1 → YMR008C_translocate_2 | cytoplasm | - | - | -
Biding of YMR008C-SRPC-SRC to the translocator SEC61C SRCPC and SRC dissociation | 2 H2O + 2 GTP + YMR008C_translocate_2 → H+ + 2 phosphate + 2 GDP + YMR008C_translocate_3 | cytoplasm | - | - | -
Biding of YMR008C-SRPC-SRC to the translocator SEC61C alternative SRCPC and SRC dissociation | 2 H2O + 2 GTP + YMR008C_translocate_2 → H+ + 2 phosphate + 2 GDP + YMR008C_translocate_3 | cytoplasm | - | - | -
YMR009W folding into c | YMR009W_peptide → YMR009W_folding | cytoplasm | - | - | -
YMR009W Misfolding | YMR009W_folding → YMR009W_misfolding | cytoplasm | - | - | -
YMR009W Misfolding | YMR009W_misfolding → YMR009W_subunit | cytoplasm | - | - | -
r_YMR009W_subunit_degradation | 232 H2O + 232 ATP + YMR009W_subunit → 232 H+ + 232 phosphate + 19 L-glutamate + 2 L-methionine + 12 L-alanine + 5 L-glutamine + 232 ADP + 12 L-aspartate + 7 L-glycine + 11 L-arginine + 12 L-asparagine + 10 L-serine + 4 L-cysteine + 6 L-histidine + 12 L-isoleucine + 6 L-proline + 6 L-threonine + 2 L-tryptophan + 11 L-tyrosine + 16 L-leucine + 11 L-lysine + 6 L-phenylalanine + 10 L-valine | cytoplasm | - | - | -
YMR011W_Post_translation_PSTA_sec_RAC_complex | YMR011W_peptide → YMR011W_translocate_1 | cytoplasm | - | - | -
YMR011W_Post_translation_PSTA_sec_Ssa1_Ydj1_Snl1_complex | H2O + ATP + YMR011W_translocate_1 → H+ + phosphate + ADP + YMR011W_translocate_2 | cytoplasm | - | - | -
YMR011W_Post_translation_PSTA_sec_SEC61SEC63C_complex | YMR011W_translocate_2 → YMR011W_translocate_3 | cytoplasm | - | - | -
YMR011W_ERNG_NG_OSTC_complex ER N-glycosylation | Glucose(3)Mannose(9)GlucoseNAc(2)-PP-dolichol + YMR011W → dolichyl phosphate + YMR011W_G3M9 | endoplasmic reticulum | - | - | -
YMR011W_ERNG_FLI_NG_Cwh41p_complex ER Glycan trimming I | H2O + YMR011W_G3M9 → D-glucose + YMR011W_G2M9 | endoplasmic reticulum | - | - | -
YMR011W_ERNG_FLII_NG_Rot2p_complex ER Glycan trimming II | H2O + YMR011W_G2M9 → D-glucose + YMR011W_G1M9 | endoplasmic reticulum | - | - | -
YMR011W_ERNG_FLIII_NG_Rot2p_complex ER Glycan trimming III | H2O + YMR011W_G1M9 → D-glucose + YMR011W_M9 | endoplasmic reticulum | - | - | -
YMR011W_ERNG_FLIV_NG_Mns1p_complex ER demanosylation I | H2O + YMR011W_M9 → D-mannose + YMR011W_M8 | endoplasmic reticulum | - | - | -
YMR011W_M8_COPII_TransM_ERGL1B_sec_Sec12p_Sar1p_Sec23p_Sec24p_Bet1p_Bos1p_complex Pre budding complex forming for soluble proteins | H2O + GTP + YMR011W_M8 → H+ + phosphate + GDP + YMR011W_M8_COP_coated | endoplasmic reticulum | - | - | -
YMR011W M9 ERAD misfold sec Kar2p complex | 14 H2O + 14 ATP + YMR011W_M9 → 14 H+ + 14 phosphate + 14 ADP + YMR011W_M9_misf | endoplasmic reticulum | - | - | -
YMR011W M9 ERAD2B | YMR011W_M9_misf → YMR011W_M9_misf_G1 | endoplasmic reticulum | - | - | -
YMR011W_M9_ER demanosylation_s_ERAD3A_sec_Mns1p_complex | H2O + YMR011W_M9_misf_G1 → D-mannose + YMR011W_M9_misf_G2 | endoplasmic reticulum | - | - | -
YMR011W_M9_ERNG_FL_NG_Htm1p_Pdi1P complex ER demanosylation | H2O + YMR011W_M9_misf_G2 → D-mannose + YMR011W_M9_misf_G3 | endoplasmic reticulum | - | - | -
YMR011W M9 GPImisfoldII | YMR011W_M9_misf_G3 → YMR011W_M9_misf_G4 | endoplasmic reticulum | - | - | -
YMR011W_M9_Survaliancecplx formation of misfoled protein_Yos9p_Hrd3p_Hrd1p_Usa1p_Der1p | YMR011W_M9_misf_G4 → YMR011W_M9_misf_G5 | endoplasmic reticulum | - | - | -
YMR011W M9 cycle accumulation | YMR011W_M9_misf → YMR011W_M9_misf2 | endoplasmic reticulum | - | - | -
YMR011W M9 cycle accumulation sec acc kar2p complex | 140 H2O + 140 ATP + YMR011W_M9_misf2 → 140 H+ + 140 phosphate + 140 ADP + YMR011W_M9_misfolding_acc | endoplasmic reticulum | - | - | -
YMR013C_Post_translation_PSTA_sec_RAC_complex | YMR013C_peptide → YMR013C_translocate_1 | cytoplasm | - | - | -
YMR013C_Post_translation_PSTA_sec_Ssa1_Ydj1_Snl1_complex | H2O + ATP + YMR013C_translocate_1 → H+ + phosphate + ADP + YMR013C_translocate_2 | cytoplasm | - | - | -
YMR013C_Post_translation_PSTA_sec_SEC61SEC63C_complex | YMR013C_translocate_2 → YMR013C_translocate_3 | cytoplasm | - | - | -
YMR015C_Post_translation_PSTA_sec_RAC_complex | YMR015C_peptide → YMR015C_translocate_1 | cytoplasm | - | - | -
YMR015C_Post_translation_PSTA_sec_Ssa1_Ydj1_Snl1_complex | H2O + ATP + YMR015C_translocate_1 → H+ + phosphate + ADP + YMR015C_translocate_2 | cytoplasm | - | - | -
YMR015C_Post_translation_PSTA_sec_SEC61SEC63C_complex | YMR015C_translocate_2 → YMR015C_translocate_3 | cytoplasm | - | - | -
YMR020W folding into c | YMR020W_peptide → YMR020W_folding | cytoplasm | - | - | -
YMR020W Misfolding | YMR020W_folding → YMR020W_misfolding | cytoplasm | - | - | -
YMR020W Misfolding | YMR020W_misfolding → YMR020W_subunit | cytoplasm | - | - | -
r_YMR020W_subunit_degradation | 660 H2O + 660 ATP + YMR020W_subunit → 660 H+ + 660 phosphate + 34 L-glutamate + 13 L-methionine + 30 L-alanine + 24 L-glutamine + 660 ADP + 35 L-aspartate + 29 L-glycine + 30 L-arginine + 29 L-asparagine + 36 L-serine + 11 L-cysteine + 12 L-histidine + 31 L-isoleucine + 18 L-proline + 22 L-threonine + 8 L-tryptophan + 13 L-tyrosine + 48 L-leucine + 25 L-lysine + 26 L-phenylalanine + 35 L-valine | cytoplasm | - | - | -
YMR041C folding into c | YMR041C_peptide → YMR041C_folding | cytoplasm | - | - | -
YMR041C Misfolding | YMR041C_folding → YMR041C_misfolding | cytoplasm | - | - | -
YMR041C Misfolding | YMR041C_misfolding → YMR041C_subunit | cytoplasm | - | - | -
r_YMR041C_subunit_degradation | 435 H2O + 435 ATP + YMR041C_subunit → 435 H+ + 435 phosphate + 29 L-glutamate + 6 L-methionine + 18 L-alanine + 10 L-glutamine + 435 ADP + 16 L-aspartate + 17 L-glycine + 17 L-arginine + 22 L-asparagine + 29 L-serine + 8 L-cysteine + 8 L-histidine + 21 L-isoleucine + 13 L-proline + 11 L-threonine + 3 L-tryptophan + 16 L-tyrosine + 38 L-leucine + 18 L-lysine + 15 L-phenylalanine + 21 L-valine | cytoplasm | - | - | -
YMR054W_Post_translation_PSTA_sec_RAC_complex | YMR054W_peptide → YMR054W_translocate_1 | cytoplasm | - | - | -
YMR054W_Post_translation_PSTA_sec_Ssa1_Ydj1_Snl1_complex | H2O + ATP + YMR054W_translocate_1 → H+ + phosphate + ADP + YMR054W_translocate_2 | cytoplasm | - | - | -
YMR054W_Post_translation_PSTA_sec_SEC61SEC63C_complex | YMR054W_translocate_2 → YMR054W_translocate_3 | cytoplasm | - | - | -
YMR058W signal peptide recognition | YMR058W_peptide → YMR058W_translocate_1 | cytoplasm | - | - | -
YMR058W signal peptide recognition | YMR058W_translocate_1 → YMR058W_translocate_2 | cytoplasm | - | - | -
Biding of YMR058W-SRPC-SRC to the translocator SEC61C SRCPC and SRC dissociation | 2 H2O + 2 GTP + YMR058W_translocate_2 → H+ + 2 phosphate + 2 GDP + YMR058W_translocate_3 | cytoplasm | - | - | -
Biding of YMR058W-SRPC-SRC to the translocator SEC61C alternative SRCPC and SRC dissociation | 2 H2O + 2 GTP + YMR058W_translocate_2 → H+ + 2 phosphate + 2 GDP + YMR058W_translocate_3 | cytoplasm | - | - | -
YMR058W_ERNG_NG_OSTC_complex ER N-glycosylation | 13 Glucose(3)Mannose(9)GlucoseNAc(2)-PP-dolichol + YMR058W → 13 dolichyl phosphate + YMR058W_G3M9 | endoplasmic reticulum | - | - | -
YMR058W_ERNG_FLI_NG_Cwh41p_complex ER Glycan trimming I | 13 H2O + YMR058W_G3M9 → 13 D-glucose + YMR058W_G2M9 | endoplasmic reticulum | - | - | -
YMR058W_ERNG_FLII_NG_Rot2p_complex ER Glycan trimming II | 13 H2O + YMR058W_G2M9 → 13 D-glucose + YMR058W_G1M9 | endoplasmic reticulum | - | - | -
YMR058W_ERNG_FLIII_NG_Rot2p_complex ER Glycan trimming III | 13 H2O + YMR058W_G1M9 → 13 D-glucose + YMR058W_M9 | endoplasmic reticulum | - | - | -
YMR058W_ERNG_FLIV_NG_Mns1p_complex ER demanosylation I | 13 H2O + YMR058W_M9 → 13 D-mannose + YMR058W_M8 | endoplasmic reticulum | - | - | -
YMR058W_M8_COPII_TransM_ERGL1B_sec_Sec12p_Sar1p_Sec23p_Sec24p_Bet1p_Bos1p_complex Pre budding complex forming for soluble proteins | H2O + GTP + YMR058W_M8 → H+ + phosphate + GDP + YMR058W_M8_COP_coated | endoplasmic reticulum | - | - | -
YMR058W M9 ERAD misfold sec Kar2p complex | 16 H2O + 16 ATP + YMR058W_M9 → 16 H+ + 16 phosphate + 16 ADP + YMR058W_M9_misf | endoplasmic reticulum | - | - | -
YMR058W M9 ERAD2B | YMR058W_M9_misf → YMR058W_M9_misf_G1 | endoplasmic reticulum | - | - | -
YMR058W_M9_ER demanosylation_s_ERAD3A_sec_Mns1p_complex | 13 H2O + YMR058W_M9_misf_G1 → 13 D-mannose + YMR058W_M9_misf_G2 | endoplasmic reticulum | - | - | -
YMR058W_M9_ERNG_FL_NG_Htm1p_Pdi1P complex ER demanosylation | 13 H2O + YMR058W_M9_misf_G2 → 13 D-mannose + YMR058W_M9_misf_G3 | endoplasmic reticulum | - | - | -
YMR058W M9 GPImisfoldII | YMR058W_M9_misf_G3 → YMR058W_M9_misf_G4 | endoplasmic reticulum | - | - | -
YMR058W_M9_Survaliancecplx formation of misfoled protein_Yos9p_Hrd3p_Hrd1p_Usa1p_Der1p | YMR058W_M9_misf_G4 → YMR058W_M9_misf_G5 | endoplasmic reticulum | - | - | -
YMR058W M9 cycle accumulation | YMR058W_M9_misf → YMR058W_M9_misf2 | endoplasmic reticulum | - | - | -
YMR058W M9 cycle accumulation sec acc kar2p complex | 160 H2O + 160 ATP + YMR058W_M9_misf2 → 160 H+ + 160 phosphate + 160 ADP + YMR058W_M9_misfolding_acc | endoplasmic reticulum | - | - | -
YMR084W folding into c | YMR084W_peptide → YMR084W_folding | cytoplasm | - | - | -
YMR084W Misfolding | YMR084W_folding → YMR084W_misfolding | cytoplasm | - | - | -